GCA_025147325.1 (dienerlab/2026_strain_course): pyrimidine ribonucleosides salvage III
Organism: an organism or community that the file does not name
3 reactions and 1 gene.

1. Uridine ribohydrolase, EC 3.2.2.3
   H2O + Uridine ⇌ Uracil + D-Ribose  (cytosol)
   Genes: CP102262_1_2834

2. Uridine ribohydrolase, EC 3.2.2.3
   H2O + Uridine ⇌ Uracil + beta-D-Ribofuranose  (cytosol)
   Genes: CP102262_1_2834

3. Cytidine ribohydrolase, EC 3.2.2.3
   H2O + Cytidine ⇌ D-Ribose + Cytosine  (cytosol)
   Genes: CP102262_1_2834